One subsystem of Gut microbiome atlas model msp_0868, a genome-scale metabolic model of Lachnospiraceae bacterium 2 1 46FAA (metagenomic species pangenome msp_0868): 3 reactions.
The model file names no subsystems; reactions are grouped by the subsystem or pathway that their identifiers have in BiGG, VMH, KEGG or MetaCyc, so a group may be only a fragment of its pathway.

1. L-Lysine:NAD+ 6-oxidoreductase (deaminating), EC 1.4.1.18
   NADH + NH3 + H+ + Allysine -> H2O + NAD + L-Lysine  (cytosol)

2. L-Lysine:NAD+ 6-oxidoreductase (deaminating), EC 1.4.1.18
   H2O + NAD + L-Lysine <-> NADH + NH3 + H+ + 2-Aminoadipate 6-semialdehyde  (cytosol)

3. 2-Aminoadipate 6-semialdehyde, EC 1.4.1.18
   2-Aminoadipate 6-semialdehyde -> H2O + H+ + delta1-Piperideine-6-L-carboxylate  (cytosol)

Subsystem: Tropane, piperidine and pyridine alkaloid biosynthesis